De Novo Triacylglycerol Biosynthesis TG(8:0/8:0/a-15:0) (SMP0110198, PW111241)

Organism: Bos taurus
Category: Metabolic
Propagated by homology from PW038259

Description
A triglyceride (TG, triacylglycerol, TAG, or triacylglyceride) is an ester derived from glycerol and three fatty acids. Triglycerides are the main constituents of body fat in humans and other animals, as well as vegetable fat. They are also present in the blood to enable the bidirectional transference of adipose fat and blood glucose from the liver, and are a major component of human skin oils (Wikipedia). De novo biosynthesis of triglycerides is also known as the phosphatidic acid pathway, and it is mainly associated with the liver and adipose tissue. All membrane-localized enzymes are coloured dark green in the image. First, dihydroxyacetone phosphate (or glycerone phosphate) from glycolysis is used by the cytosolic enzyme glycerol-3-phosphate dehydrogenase [NAD(+)] to synthesize sn-glycerol 3-phosphate. Second, the mitochondrial outer membrane enzyme glycerol-3-phosphate acyltransferase esterifies an acyl-group to the sn-1 position of sn-glycerol 3-phosphate to form 1-acyl-sn-glycerol 3-phosphate (lysophosphatidic acid or LPA). The next three steps are localized to the endoplasmic reticulum membrane. The enzyme 1-acyl-sn-glycerol-3-phosphate acyltransferase converts LPA into phosphatidic acid (1,2-diacyl-sn-glycerol 3-phosphate) by esterifying an acyl-group to the sn-2 position of the glycerol backbone. Next, magnesium-dependent phosphatidate phosphatase catalyzes the conversion of phosphatidic acid into diacylglycerol. Last, the enzyme diacylglycerol O-acyltransferase synthesizes triacylglycerol from diacylglycerol and a fatty acyl-CoA.

Proteins
Glycerol-3-phosphate dehydrogenase [NAD(+)], cytoplasmic (GPD1, Q5EA88); Dihydroxyacetone phosphate acyltransferase (GNPAT, A4IF87); Lipin 1 (LPIN1, E1BPE8); Diacylglycerol O-acyltransferase 1 (DGAT1, Q8MK44); 1-acyl-sn-glycerol-3-phosphate acyltransferase alpha (AGPAT1, Q95JH2)

Metabolites
Anteisopentadecanoyl-CoA; Coenzyme A; DG(8:0/8:0/0:0); Dihydroxyacetone phosphate; Glycerol 3-phosphate; Hydrogen Ion; LPA(8:0/0:0); NAD; NADH; Octanoyl-CoA; PA(8:0/8:0); Phosphate; TG(8:0/8:0/a-15:0); Water

Reactions and transport
1. NADH + Dihydroxyacetone phosphate + Hydrogen Ion => NAD + Glycerol 3-phosphate; catalysed by Glycerol-3-phosphate dehydrogenase [NAD(+)], cytoplasmic (GPD1)
2. Octanoyl-CoA + Glycerol 3-phosphate => Coenzyme A + LPA(8:0/0:0); catalysed by Dihydroxyacetone phosphate acyltransferase (GNPAT)
3. Transport: LPA(8:0/0:0) [Mitochondrial Outer Membrane] => LPA(8:0/0:0) [Endoplasmic Reticulum Membrane]
4. LPA(8:0/0:0) + Octanoyl-CoA => Coenzyme A + PA(8:0/8:0); catalysed by 1-acyl-sn-glycerol-3-phosphate acyltransferase alpha (AGPAT1)
5. PA(8:0/8:0) + Water => DG(8:0/8:0/0:0) + Phosphate; catalysed by Lipin 1 (LPIN1)
6. Anteisopentadecanoyl-CoA + DG(8:0/8:0/0:0) => Coenzyme A + TG(8:0/8:0/a-15:0); catalysed by Diacylglycerol O-acyltransferase 1 (DGAT1)

Linked pathways
Glycolysis via Dihydroxyacetone phosphate

References
PMID 8944226